Valine, leucine, and isoleucine metabolism in Escherichia coli KTE195
Subsystem of AGORA2 Escherichia coli KTE195, a genome-scale metabolic model of Escherichia coli KTE195, version 2.01. It holds 31 reactions and 43 genes.

- 2 isobutyryl-CoA(4-) + O2 → 2 2-Methylprop-2-enoyl-CoA + 2 H2O in the cytosol. acyl-CoA dehydrogenase (Isobutiryl-CoA) (EC 1.3.8.1), encoded by A151_RS18840.
- L-leucine ⇌ (3R)-beta-Leucine in the cytosol. (2S)-alpha-Leucine 2,3-aminomutase, encoded by WP_001298341.1 or A151_RS08385.
- (R)-2,3-Dihydroxy-3-methylbutanoate → 3-methyl-2-oxobutanoate + H2O in the cytosol. dihydroxy-acid dehydratase (2,3-dihydroxy-3-methylbutanoate) (EC 4.2.1.9), encoded by 1181741.3.32.peg or 1181741.3.4585.peg.
- 3-Carboxy-3-hydroxy-4-methylpentanoate + CoA + H+ ⇌ 3-methyl-2-oxobutanoate + Acetyl-CoA + H2O in the cytosol. 3-methyl-2-oxobutanoate synthase (EC 2.3.3.13, 4.1.3.12), encoded by 1181741.3.218.peg.
- 2-Oxoglutarate + L-valine ⇌ 3-methyl-2-oxobutanoate + L-glutamate in the cytosol. Valine Transaminase (EC 2.6.1.42, 2.6.1.6), encoded by 1181741.3.4584_18.peg.
- Pyruvate + L-valine ⇌ 3-methyl-2-oxobutanoate + L-alanine in the cytosol. Valine-pyruvate aminotransferase, reversible (EC 2.6.1.66), encoded by 1181741.3.4309.peg.
- 2-Oxoglutarate + L-isoleucine ⇌ 3-methyl-2-oxopentanoate + L-glutamate in the cytosol. Isoleucine Transaminase (EC 2.6.1.42), encoded by 1181741.3.4584_18.peg.
- 3-methyl-2-oxopentanoate + CoA + NAD+ → 2-methylbutanoyl-CoA(4-) + CO2 + NADH in the cytosol. 2-oxoisovalerate dehydrogenase (acylating; 3-methyl-2-oxopentanoate) (EC 1.2.1.25), no gene assigned.
- 2 2-methylbutanoyl-CoA(4-) + O2 → 2 2-methylcrotonoyl-CoA(4-) + 2 H2O in the cytosol. (S)-2-methylbutanoyl-CoA:oxygen 2,3-oxidoreductase (EC 1.3.8.1), encoded by A151_RS18840.
- 2-Oxoglutarate + L-leucine ⇌ 4-methyl-2-oxopentanoate + L-glutamate in the cytosol. Leucine Transaminase (EC 2.6.1.42, 2.6.1.6, 2.6.1.67), encoded by 1181741.3.4584_18.peg.
- 4-methyl-2-oxopentanoate + CoA + NAD+ ⇌ CO2 + Isovaleryl-CoA + NADH in the cytosol. 2-oxoisovalerate dehydrogenase (acylating; 4-methyl-2-oxopentaoate) (EC 1.2.1.25), no gene assigned.
- 3-hydroxy-2-methylpropanoate + NAD+ → 2-methyl-3-oxopropanoate + H+ + NADH in the cytosol. 3 hydroxyisobutyrate dehydrogenase (EC 1.1.1.31), encoded by A151_RS23410 or A151_RS08030.
- D-erythro-3-Methylmalate + NAD+ → 2-Oxobutanoate + CO2 + NADH in the cytosol. (2R,3S)-3-methylmalate:NAD+ oxidoreductase, encoded by 1181741.3.217.peg.
- 2-Oxobutanoate + Hydroxy ethyl Thiamin diphosphate ⇌ (S)-2-Aceto-2-hydroxybutanoate + Thiamine diphosphate in the cytosol. (S)-2-Aceto-2-hydroxybutanoate pyruvate-lyase (carboxylating) (EC 2.2.1.6), encoded by 1181741.3.222_6.peg or 1181741.3.223_7.peg or 1181741.3.4497_7.peg or 1181741.3.4498_6.peg or 1181741.3.4582_6.peg or 1181741.3.4583_7.peg or 1181741.3.5033_7.peg.
- (S)-2-Aceto-2-hydroxybutanoate ⇌ (R)-3-Hydroxy-3-methyl-2-oxopentanoate in the cytosol. (S)-2-Aceto-2-hydroxybutanoate isomerase (EC 1.1.1.86, 5.4.99.3), encoded by (A151_RS23855 or WP_000024951.1) or (A151_RS23855 or WP_000024951.1).
- (R)-2,3-Dihydroxy-3-methylpentanoate + NADP+ ⇌ (R)-3-Hydroxy-3-methyl-2-oxopentanoate + H+ + NADPH in the cytosol. (R)-2,3-Dihydroxy-3-methylpentanoate:NADP+ oxidoreductase (EC 1.1.1.86), encoded by (WP_000024951.1 or A151_RS23855) or (WP_000024951.1 or A151_RS23855).
- (S)-2-Aceto-2-hydroxybutanoate + H+ + NADPH ⇌ (R)-2,3-Dihydroxy-3-methylpentanoate + NADP+ in the cytosol. ketol-acid reductoisomerase (2-Acetolactate) (EC 1.1.1.86), encoded by 1181741.3.4588.peg.
- (R)-2,3-Dihydroxy-3-methylpentanoate → 3-methyl-2-oxopentanoate + H2O in the cytosol. Dihydroxy-acid dehydratase (2,3-dihydroxy-3-methylpentanoate) (EC 4.2.1.9), encoded by 1181741.3.32.peg or 1181741.3.4585.peg.
- H+ + Pyruvate + Thiamine diphosphate → CO2 + Hydroxy ethyl Thiamin diphosphate in the cytosol. pyruvatethiamin diphosphate acetaldehydetransferase (EC 2.2.1.6), encoded by ((A151_RS23880 or A151_RS0124715 or A151_RS24315 or A151_RS0124720 or WP_001252744.1 or A151_RS19660) and (A151_RS23885 or A151_RS24310 or A151_RS19665)) or (A151_RS19475 or WP_000003820.1) or (WP_000751609.1 or WP_000168473.1 or WP_001315617.1).
- (S)-2-Acetolactate + Thiamine diphosphate ⇌ Hydroxy ethyl Thiamin diphosphate + Pyruvate in the cytosol. 2-Acetolactate pyruvate-lyase (carboxylating) (EC 2.2.1.6), encoded by 1181741.3.222_6.peg or 1181741.3.223_7.peg or 1181741.3.4497_7.peg or 1181741.3.4498_6.peg or 1181741.3.4582_6.peg or 1181741.3.4583_7.peg or 1181741.3.5033_7.peg.
- H+ + 2 Pyruvate → (S)-2-Acetolactate + CO2 in the cytosol. acetolactate synthase (EC 2.2.1.6), encoded by WP_000751609.1 or WP_000168473.1 or WP_001315617.1.
- (S)-2-Acetolactate ⇌ 2-Oxo-3-hydroxyisovalerate in the cytosol. (S)-2-Acetolactate isomerase (EC 5.4.99.3, 1.1.1.86), encoded by 1181741.3.4588.peg.
- (R)-2,3-Dihydroxy-3-methylbutanoate + NADP+ ⇌ 2-Oxo-3-hydroxyisovalerate + H+ + NADPH in the cytosol. ketol-acid reductoisomerase (2,3-dihydroxy-3-methylbutanoate) (EC 1.1.1.86), encoded by 1181741.3.4588.peg.
- (R)-2,3-Dihydroxy-3-methylbutanoate + NADP+ ⇌ (S)-2-Acetolactate + H+ + NADPH in the cytosol. ketol-acid reductoisomerase (2,3-dihydroxy-3-methylbutanoate) (EC 1.1.1.86), encoded by 1181741.3.4588.peg.
- S-Acetyldihydrolipoamide + Thiamine diphosphate → Hydroxy ethyl Thiamin diphosphate + lipoamide in the cytosol. Lipoamide synthase (EC 1.2.4.1), encoded by A151_RS19475 or WP_000003820.1.
- 3-Carboxy-2-hydroxy-4-methylpentanoate + NAD+ ⇌ 3-Carboxy-4-methyl-2-oxopentanoate + H+ + NADH in the cytosol. 3-isopropylmalate dehydrogenase (EC 1.1.1.85), encoded by 1181741.3.217.peg.
- 3-Carboxy-4-methyl-2-oxopentanoate + H+ → 4-methyl-2-oxopentanoate + CO2 in the cytosol. 2-Oxo-4-methyl-3-carboxypentanoate decarboxylation (EC 1.1.1.85), no gene assigned.
- 3-Carboxy-2-hydroxy-4-methylpentanoate ⇌ 2-Isopropylmaleate + H2O in the cytosol. 3-isopropylmalate dehydratase (EC 4.2.1.33), encoded by 1181741.3.215_16.peg or 1181741.3.216_15.peg.
- 2-Isopropylmaleate + H2O ⇌ 3-Carboxy-3-hydroxy-4-methylpentanoate in the cytosol. 2-isopropylmalate hydratase (EC 4.2.1.33), encoded by 1181741.3.215_16.peg or 1181741.3.216_15.peg.
- 2-methylacetoacetyl-CoA(4-) + CoA → Acetyl-CoA + Propanoyl-CoA in the cytosol. 2-Methylacetyl-CoA thiolase (EC 2.3.1.16), encoded by A151_RS23415 or WP_000438711.1 or A151_RS08025 or WP_001535471.1.
- L-erythro-3-Methylmalyl-CoA ⇌ H2O + H+ + Mesaconyl-CoA in the cytosol. (2R,3S)-2-methylmalyl-CoA hydro-lyase (2-methylfumaryl-CoA-forming), encoded by WP_001468300.1 or A151_RS23410 or A151_RS08030 or WP_001059068.1.

Genes: WP_000024951.1, A151_RS23855, 1181741.3.218.peg, 1181741.3.222_6.peg, 1181741.3.223_7.peg, 1181741.3.4497_7.peg, 1181741.3.4498_6.peg, 1181741.3.4582_6.peg, 1181741.3.4583_7.peg, 1181741.3.5033_7.peg, WP_000751609.1, WP_000168473.1, WP_001315617.1, A151_RS23880, A151_RS0124715, A151_RS24315, A151_RS0124720, WP_001252744.1, A151_RS19660, A151_RS23885, A151_RS24310, A151_RS19665, A151_RS19475, WP_000003820.1, A151_RS18840, 1181741.3.4588.peg, WP_001298341.1, A151_RS08385, 1181741.3.32.peg, 1181741.3.4585.peg, A151_RS23410, A151_RS08030, 1181741.3.4584_18.peg, 1181741.3.217.peg, 1181741.3.215_16.peg, 1181741.3.216_15.peg, A151_RS23415, WP_000438711.1, A151_RS08025, WP_001535471.1, WP_001468300.1, WP_001059068.1, 1181741.3.4309.peg